Lactobacillus ghanensis DSM 18630 (Tjmoutinho/Lactobacillus): Pentose phosphate pathway
Organism: Liquorilactobacillus ghanensis DSM 18630
15 reactions and 19 genes.
The model file names no subsystems; reactions are grouped by the subsystem or pathway that their identifiers have in BiGG, VMH, KEGG or MetaCyc, so a group may be only a fragment of its pathway.

- ATP + D-Ribose ⇌ ADP + H+ + ribose-5-phosphate in the cytosol. ATP:D-ribose 5-phosphotransferase (EC 2.7.1.15), encoded by 1423750_._3_._peg_._1064.
- ATP + ribose-5-phosphate ⇌ AMP + H+ + PRPP in the cytosol. ATP:D-ribose-5-phosphate diphosphotransferase (EC 2.7.6.1), encoded by 1423750_._3_._peg_._1308 or 1423750_._3_._peg_._1855.
- Glyceraldehyde3-phosphate + Sedoheptulose7-phosphate ⇌ ribose-5-phosphate + D-Xylulose5-phosphate in the cytosol. Sedoheptulose-7-phosphate:D-glyceraldehyde-3-phosphate glycolaldehyde transferase (EC 2.2.1.1), encoded by 1423750_._3_._peg_._2273.
- D-Ribulose5-phosphate ⇌ D-Xylulose5-phosphate in the cytosol. D-Ribulose-5-phosphate 3-epimerase (EC 5.1.3.1), encoded by 1423750_._3_._peg_._76 or 1423750_._3_._peg_._2161.
- Phosphate + D-Xylulose5-phosphate → H2O + Glyceraldehyde3-phosphate + Acetylphosphate in the cytosol. D-Xylulose 5-phosphate D-glyceraldehyde-3-phosphate-lyase (adding phosphate; acetyl-phosphate-forming) (EC 4.1.2.22, 4.1.2.9), encoded by 1423750_._3_._peg_._1221.
- 2-Keto-3-deoxy-6-phosphogluconate ⇌ Pyruvate + Glyceraldehyde3-phosphate in the cytosol. 2-dehydro-3-deoxy-D-gluconate-6-phosphate D-glyceraldehyde-3-phosphate-lyase (EC 4.1.2.-, 4.1.2.14), encoded by (1423750_._3_._peg_._1164 or 1423750_._3_._peg_._1186) and (1423750_._3_._peg_._1164 or 1423750_._3_._peg_._1186).
- Glyceraldehyde3-phosphate + Sedoheptulose7-phosphate ⇌ D-fructose-6-phosphate + D-Erythrose4-phosphate in the cytosol. sedoheptulose-7-phosphate:D-glyceraldehyde-3-phosphate glyceronetransferase (EC 2.2.1.2), encoded by 1423750_._3_._peg_._1436.
- deoxyribose-5-phosphate ⇌ Acetaldehyde + Glyceraldehyde3-phosphate in the cytosol. 2-deoxy-D-ribose-5-phosphate acetaldehyde-lyase (D-glyceraldehyde-3-phosphate-forming) (EC 4.1.2.4), encoded by 1423750_._3_._peg_._1454.
- ATP + 2-keto-3-deoxygluconate ⇌ ADP + H+ + 2-Keto-3-deoxy-6-phosphogluconate in the cytosol. ATP:2-dehydro-3-deoxy-D-gluconate 6-phosphotransferase (EC 2.7.1.178, 2.7.1.45), encoded by 1423750_._3_._peg_._1798.
- ATP + Glycerate ⇌ ADP + H+ + 2-Phospho-D-glycerate in the cytosol. ATP:(R)-glycerate 2-phosphotransferase (EC 2.7.1.-, 2.7.1.165, 2.7.1.31), encoded by 1423750_._3_._peg_._1479 or 1423750_._3_._peg_._949.
- ADP + H+ + deoxyribose-5-phosphate ⇌ ATP + Thyminose in the cytosol. Deoxyribokinase (EC 2.7.1.15), encoded by 1423750_._3_._peg_._1064.
- ATP + GLCN ⇌ ADP + H+ + 6-Phospho-D-gluconate in the cytosol. ATP:D-Gluconate 6-phosphotransferase (EC 2.7.1.12), encoded by 1423750_._3_._peg_._1030 or 1423750_._3_._peg_._1030.
- NADP + 6-Phospho-D-gluconate → NADPH + CO2 + D-Ribulose5-phosphate in the cytosol. 6-Phospho-D-gluconate:NADP+ 2-oxidoreductase (decarboxylating) (EC 1.1.1.351, 1.1.1.44), encoded by 1423750_._3_._peg_._1029 or 1423750_._3_._peg_._154.
- NADP + beta-D-Glucose 6-phosphate ⇌ NADPH + H+ + 6-phospho-D-glucono-1-5-lactone in the cytosol. beta-D-Glucose-6-phosphate:NADP+ 1-oxoreductase (EC 1.1.1.49), encoded by 1423750_._3_._peg_._639.
- H2O + 6-phospho-D-glucono-1-5-lactone → H+ + 6-Phospho-D-gluconate in the cytosol. 6-Phospho-D-glucono-1,5-lactone lactonohydrolase (EC 3.1.1.31), encoded by 1423750_._3_._peg_._676.